One subsystem of AGORA2 Bacillus cereus ATCC 10876, a genome-scale metabolic model of Bacillus cereus ATCC 10876, version 2.01: 9 reactions and 15 genes.

- L-cysteinylglycine + H2O => L-cysteine + Glycine in the cytosol. Alanyl Aminopeptidase (Cys-Gly) (EC 3.4.11.1, 3.4.11.2, 3.4.11.23, 3.4.13.-, 3.4.13.18), encoded by (DJ50_RS22960 or DJ50_RS02700 or DJ50_RS30335 or WP_000628415.1) or DJ50_RS00555 or (DJ50_RS08865 or DJ50_RS06885) or DJ50_RS18700.
- ATP + L-cysteine + L-glutamate => ADP + gamma-L-Glutamyl-L-cysteine + H+ + phosphate in the cytosol. Gamma-Glutamylcysteine Synthetase (EC 6.3.2.2), no gene assigned.
- ATP + gamma-L-Glutamyl-L-cysteine + Glycine => ADP + Reduced glutathione + H+ + phosphate in the cytosol. Glutathione Synthetase (EC 6.3.2.3), no gene assigned.
- CoA + Reduced glutathione + NADP+ <=> CoA-glutathione + NADPH in the cytosol. glutathione:NADP+ oxidoreductase (CoA-acylating), encoded by WP_000087593.1 or DJ50_RS26980.
- 15(S)-HPETE(1-) + 2 Reduced glutathione <=> Oxidized glutathione + H2O + (15S)-15-Hydroxy-5,8,11-cis-13-trans-eicosatetraenoate in the cytosol. Glutathione: 15-HPETE oxidoreductase, encoded by WP_000219434.1.
- 2 Reduced glutathione + Hydrogen peroxide => Oxidized glutathione + 2 H2O in the cytosol. Glutathione Peroxidase (EC 1.11.1.9), encoded by WP_000219434.1 or WP_000219434.1.
- 5-oxoprolinate + ATP + 2 H2O => ADP + L-glutamate + H+ + phosphate in the cytosol. 5-Oxoproline Amidohydrolase (ATP-Hydrolysing) (Ir) (EC 3.5.2.9), encoded by WP_001209831.1 or DJ50_RS02770.
- L-cysteinylglycine + L-glutamate => Reduced glutathione + H2O in the cytosol. Gamma-glutamyltransferase (EC 2.3.2.2), no gene assigned.
- N1,N8-Bis(glutathionyl)spermidine + Hydroperoxide <=> H2O + ROH + Trypanothione disulfide in the cytosol. trypanothione:hydroperoxide oxidoreductase, encoded by WP_000633710.1 or WP_000924420.1.

Subsystem: Glutathione metabolism